Pathway: Nucleotide metabolism - Acidithiobacillus ferridurans
KEGG pathway afj01232
Organism: Acidithiobacillus ferridurans (Prokaryotes > Bacteria > other Pseudomonadota > Acidithiobacillus)
Projected from a reference pathway through KEGG orthologs, so not all of it need apply to this organism.
Class: Pathway map

Deoxyribonucleotide biosynthesis, ADP/GDP/CDP/UDP => dATP/dGTP/dCTP/dUTP (module M00053, complete in this genome)
1) ADP => dADP. dADP + Thioredoxin disulfide + H2O <=> Thioredoxin + ADP (R02017, EC 1.17.4.1). Catalysed by ribonucleoside-diphosphate reductase alpha chain: AFERRID_05940; ribonucleoside-diphosphate reductase beta chain: AFERRID_05950.
2) dADP <=> dATP. ATP + dADP <=> ADP + dATP (R01137, EC 2.7.4.6). Catalysed by nucleoside-diphosphate kinase: AFERRID_28960.
3) New starting compound: GDP => dGDP. dGDP + Thioredoxin disulfide + H2O <=> GDP + Thioredoxin (R02019, EC 1.17.4.1). Catalysed by ribonucleoside-diphosphate reductase alpha chain: AFERRID_05940; ribonucleoside-diphosphate reductase beta chain: AFERRID_05950.
4) dGDP <=> dGTP. ATP + dGDP <=> ADP + dGTP (R01857, EC 2.7.4.6). Catalysed by nucleoside-diphosphate kinase: AFERRID_28960.
5) New starting compound: CDP => dCDP. dCDP + Thioredoxin disulfide + H2O <=> Thioredoxin + CDP (R02024, EC 1.17.4.1). Catalysed by ribonucleoside-diphosphate reductase alpha chain: AFERRID_05940; ribonucleoside-diphosphate reductase beta chain: AFERRID_05950.
6) dCDP <=> dCTP. ATP + dCDP <=> ADP + dCTP (R02326, EC 2.7.4.6). Catalysed by nucleoside-diphosphate kinase: AFERRID_28960.
7) New starting compound: UDP <=> dUDP. dUDP + Thioredoxin disulfide + H2O <=> Thioredoxin + UDP (R02018, EC 1.17.4.1). Catalysed by ribonucleoside-diphosphate reductase alpha chain: AFERRID_05940; ribonucleoside-diphosphate reductase beta chain: AFERRID_05950.
8) dUDP <=> dUTP. ATP + dUDP <=> ADP + dUTP (R02331, EC 2.7.4.6). Catalysed by nucleoside-diphosphate kinase: AFERRID_28960.

Guanine ribonucleotide biosynthesis, IMP => GDP,GTP (module M00050, complete in this genome)
1) IMP => Xanthosine 5'-phosphate. IMP + NAD+ + H2O <=> Xanthosine 5'-phosphate + NADH + H+ (R01130, EC 1.1.1.205). Catalysed by IMP dehydrogenase: AFERRID_25670.
2) Xanthosine 5'-phosphate => GMP. ATP + Xanthosine 5'-phosphate + Ammonia <=> AMP + Diphosphate + GMP (R01230, EC 6.3.5.2). Catalysed by GMP synthase (glutamine-hydrolysing): AFERRID_04900, AFERRID_25680. Alternatively: ATP + Xanthosine 5'-phosphate + L-Glutamine + H2O <=> AMP + Diphosphate + GMP + L-Glutamate (R01231, EC 6.3.5.2). Catalysed by GMP synthase (glutamine-hydrolysing): AFERRID_04900, AFERRID_25680.
3) GMP <=> GDP. ATP + GMP <=> ADP + GDP (R00332, EC 2.7.4.8). Catalysed by guanylate kinase: AFERRID_17880.
4) GDP <=> GTP. ATP + GDP <=> ADP + GTP (R00330, EC 2.7.4.6). Catalysed by nucleoside-diphosphate kinase: AFERRID_28960.

Pyrimidine ribonucleotide biosynthesis, UMP => UDP/UTP,CDP/CTP (module M00052, complete in this genome)
1) UMP <=> UDP. ATP + UMP <=> ADP + UDP (R00158, EC 2.7.4.22). Catalysed by uridylate kinase: AFERRID_22690.
2) UDP <=> UTP. ATP + UDP <=> ADP + UTP (R00156, EC 2.7.4.6). Catalysed by nucleoside-diphosphate kinase: AFERRID_28960.
3) UTP => CTP. ATP + UTP + Ammonia <=> ADP + Orthophosphate + CTP (R00571, EC 6.3.4.2). Catalysed by CTP synthase: AFERRID_20820. Alternatively: ATP + UTP + L-Glutamine + H2O <=> ADP + Orthophosphate + CTP + L-Glutamate (R00573, EC 6.3.4.2). Catalysed by CTP synthase: AFERRID_20820.
4) CTP <=> CDP. ATP + CDP <=> ADP + CTP (R00570, EC 2.7.4.6). Catalysed by nucleoside-diphosphate kinase: AFERRID_28960.

Adenine ribonucleotide degradation, AMP => Urate (module M00958, complete in this genome)
1) AMP => IMP. Reaction R00181. No gene is listed for this step.
2) IMP => Inosine. IMP + H2O <=> Inosine + Orthophosphate (R01126, EC 3.1.3.5). Catalysed by 5'/3'-nucleotidase: AFERRID_17030.
3) From the substrate of step 1: AMP => Adenosine. AMP + H2O <=> Adenosine + Orthophosphate (R00183, EC 3.1.3.5). Catalysed by 5'/3'-nucleotidase: AFERRID_17030.
4) Adenosine => Inosine. Adenosine + H2O <=> Inosine + Ammonia (R01560, EC 3.5.4.4). Catalysed by purine-nucleoside/S-methyl-5'-thioadenosine phosphorylase / adenosine deaminase: AFERRID_16680.
5) Inosine <=> Hypoxanthine. Inosine + Orthophosphate <=> Hypoxanthine + alpha-D-Ribose 1-phosphate (R01863, EC 2.4.2.1). Catalysed by purine-nucleoside/S-methyl-5'-thioadenosine phosphorylase / adenosine deaminase: AFERRID_16680.
6) Hypoxanthine => Xanthine. Hypoxanthine + NAD+ + H2O <=> Xanthine + NADH + H+ (R01768, EC 1.17.1.4). Catalysed by xanthine dehydrogenase YagR molybdenum-binding subunit: AFERRID_07450; xanthine dehydrogenase YagS FAD-binding subunit: AFERRID_07440; xanthine dehydrogenase FAD-binding subunit: AFERRID_20090; xanthine dehydrogenase YagT iron-sulfur-binding subunit: AFERRID_07460.
7) Xanthine => Urate. Xanthine + NAD+ + H2O <=> Urate + NADH + H+ (R02103, EC 1.17.1.4). Catalysed by xanthine dehydrogenase YagR molybdenum-binding subunit: AFERRID_07450; xanthine dehydrogenase YagS FAD-binding subunit: AFERRID_07440; xanthine dehydrogenase FAD-binding subunit: AFERRID_20090; xanthine dehydrogenase YagT iron-sulfur-binding subunit: AFERRID_07460.

Adenine ribonucleotide biosynthesis, IMP => ADP,ATP (module M00049, complete in this genome)
1) IMP => N6-(1,2-Dicarboxyethyl)-AMP. GTP + IMP + L-Aspartate <=> GDP + Orthophosphate + N6-(1,2-Dicarboxyethyl)-AMP (R01135, EC 6.3.4.4). Catalysed by adenylosuccinate synthase: AFERRID_28590.
2) N6-(1,2-Dicarboxyethyl)-AMP => AMP. N6-(1,2-Dicarboxyethyl)-AMP <=> Fumarate + AMP (R01083, EC 4.3.2.2). Catalysed by adenylosuccinate lyase: AFERRID_04280.
3) AMP <=> ADP. ATP + AMP <=> 2 ADP (R00127, EC 2.7.4.3). Catalysed by adenylate kinase: AFERRID_10580.
4) ADP <=> ATP. ATP + NDP <=> ADP + Nucleoside triphosphate (R00331, EC 2.7.4.6). Catalysed by nucleoside-diphosphate kinase: AFERRID_28960.

Guanine ribonucleotide degradation, GMP => Urate (module M00959, complete in this genome)
1) GMP => Guanosine. GMP + H2O <=> Guanosine + Orthophosphate (R01227, EC 3.1.3.5). Catalysed by 5'/3'-nucleotidase: AFERRID_17030.
2) Guanosine <=> Guanine. Guanosine + Orthophosphate <=> Guanine + alpha-D-Ribose 1-phosphate (R02147, EC 2.4.2.1). Catalysed by purine-nucleoside/S-methyl-5'-thioadenosine phosphorylase / adenosine deaminase: AFERRID_16680.
3) Guanine => Xanthine. Guanine + H2O <=> Xanthine + Ammonia (R01676, EC 3.5.4.3). Catalysed by guanine deaminase: AFERRID_20040.
4) Xanthine => Urate. Reaction R02103 (AFERRID_07450, AFERRID_07440, AFERRID_20090, AFERRID_07460), as in step 7 of module M00958.

Pyrimidine deoxyribonucleotide biosynthesis, UDP => dTTP (module M00938, partly present)
1) UDP <=> dUDP. Reaction R02018 (AFERRID_05940, AFERRID_05950), as in step 7 of module M00053.
2) dUDP <=> dUTP. Reaction R02331 (AFERRID_28960), as in step 8 of module M00053.
3) dUTP => dUMP. dUTP + H2O <=> dUMP + Diphosphate (R02100, EC 3.6.1.23). Catalysed by dUTP diphosphatase: AFERRID_10510.
4) dUMP => dTMP. Reaction R02101 or R06613. No gene is listed for this step.
5) dTMP => dTDP. ATP + dTMP <=> ADP + dTDP (R02094, EC 2.7.4.9). Catalysed by dTMP kinase: AFERRID_28820.
6) dTDP <=> dTTP. ATP + dTDP <=> ADP + dTTP (R02093, EC 2.7.4.6). Catalysed by nucleoside-diphosphate kinase: AFERRID_28960.

Further reactions
  Adenine <=> AMP. AMP + Diphosphate <=> Adenine + 5-Phospho-alpha-D-ribose 1-diphosphate (R00190, EC 2.4.2.7). Catalysed by adenine phosphoribosyltransferase: AFERRID_17680.
  Adenine => Hypoxanthine. Adenine + H2O <=> Hypoxanthine + Ammonia (R01244, EC 3.5.4.2). Catalysed by adenine deaminase: AFERRID_20050.
  Hypoxanthine => IMP. IMP + Diphosphate <=> Hypoxanthine + 5-Phospho-alpha-D-ribose 1-diphosphate (R01132, EC 2.4.2.8). Catalysed by hypoxanthine phosphoribosyltransferase: AFERRID_10430.
  dGTP => Deoxyguanosine. dGTP + H2O <=> Deoxyguanosine + Triphosphate (R01856, EC 3.1.5.1). Catalysed by dGTPase: AFERRID_19670.
  dGMP => Deoxyguanosine. dGMP + H2O <=> Deoxyguanosine + Orthophosphate (R01968, EC 3.1.3.5). Catalysed by 5'/3'-nucleotidase: AFERRID_17030.
  Guanine => GMP. GMP + Diphosphate <=> Guanine + 5-Phospho-alpha-D-ribose 1-diphosphate (R01229, EC 2.4.2.8). Catalysed by hypoxanthine phosphoribosyltransferase: AFERRID_10430.
  dGMP <=> dGDP. ATP + dGMP <=> ADP + dGDP (R02090, EC 2.7.4.8). Catalysed by guanylate kinase: AFERRID_17880.
  Uracil => UMP. UMP + Diphosphate <=> Uracil + 5-Phospho-alpha-D-ribose 1-diphosphate (R00966, EC 2.4.2.9). Catalysed by pyrimidine operon attenuation protein / uracil phosphoribosyltransferase: AFERRID_10070.
  UMP => Uridine. UMP + H2O <=> Uridine + Orthophosphate (R00963, EC 3.1.3.5). Catalysed by 5'/3'-nucleotidase: AFERRID_17030.
  CMP => Cytidine. CMP + H2O <=> Cytidine + Orthophosphate (R00511, EC 3.1.3.5). Catalysed by 5'/3'-nucleotidase: AFERRID_17030.
  CMP <=> CDP. ATP + CMP <=> ADP + CDP (R00512, EC 2.7.4.25). Catalysed by CMP/dCMP kinase: AFERRID_21240.
  dUMP => dUDP. ATP + dUMP <=> ADP + dUDP (R02098, EC 2.7.4.9). Catalysed by dTMP kinase: AFERRID_28820.
  dUMP => Deoxyuridine. dUMP + H2O <=> Deoxyuridine + Orthophosphate (R02102, EC 3.1.3.5). Catalysed by 5'/3'-nucleotidase: AFERRID_17030.
  dCMP => Deoxycytidine. dCMP + H2O <=> Deoxycytidine + Orthophosphate (R01664, EC 3.1.3.5). Catalysed by 5'/3'-nucleotidase: AFERRID_17030.
  dCMP <=> dCDP. ATP + dCMP <=> ADP + dCDP (R01665, EC 2.7.4.25). Catalysed by CMP/dCMP kinase: AFERRID_21240.
  dCTP => dUTP. dCTP + H2O <=> dUTP + Ammonia (R02325, EC 3.5.4.13). Catalysed by dCTP deaminase: AFERRID_06210.
  dTMP => Thymidine. dTMP + H2O <=> Thymidine + Orthophosphate (R01569, EC 3.1.3.5). Catalysed by 5'/3'-nucleotidase: AFERRID_17030.
  dTTP => dTMP. dTTP + H2O <=> dTMP + Diphosphate (R11323, EC 3.6.1.-). Catalysed by nucleoside triphosphate pyrophosphatase: AFERRID_09030.
  Adenosine <=> AMP. ATP + Adenosine <=> ADP + AMP (R00185, EC 2.7.1.20). Catalysed by adenosine kinase: AFERRID_17590.
  Adenosine <=> Adenine. Adenosine + Orthophosphate <=> Adenine + alpha-D-Ribose 1-phosphate (R01561, EC 2.4.2.1). Catalysed by purine-nucleoside/S-methyl-5'-thioadenosine phosphorylase / adenosine deaminase: AFERRID_16680.
  Xanthine => Xanthosine 5'-phosphate. Xanthosine 5'-phosphate + Diphosphate <=> Xanthine + 5-Phospho-alpha-D-ribose 1-diphosphate (R02142, EC 2.4.2.8). Catalysed by hypoxanthine phosphoribosyltransferase: AFERRID_10430.
  Xanthosine 5'-phosphate => Xanthosine. Xanthosine 5'-phosphate + H2O <=> Xanthosine + Orthophosphate (R02719, EC 3.1.3.5). Catalysed by 5'/3'-nucleotidase: AFERRID_17030.
  ATP => dATP. ATP + Formate <=> dATP + CO2 + H2O (R11634, EC 1.1.98.6). Catalysed by ribonucleoside-triphosphate reductase (formate): AFERRID_06730.
  GTP => dGTP. GTP + Formate <=> dGTP + CO2 + H2O (R11633, EC 1.1.98.6). Catalysed by ribonucleoside-triphosphate reductase (formate): AFERRID_06730.
  UTP => UMP. UTP + H2O <=> UMP + Diphosphate (R00662, EC 3.6.1.-). Catalysed by nucleoside triphosphate pyrophosphatase: AFERRID_09030.
  UTP => dUTP. UTP + Formate <=> dUTP + CO2 + H2O (R11635, EC 1.1.98.6). Catalysed by ribonucleoside-triphosphate reductase (formate): AFERRID_06730.
  CTP => CMP. CTP + H2O <=> CMP + Diphosphate (R00515, EC 3.6.1.-). Catalysed by nucleoside triphosphate pyrophosphatase: AFERRID_09030.
  CTP => dCTP. CTP + Formate <=> dCTP + CO2 + H2O (R11636, EC 1.1.98.6). Catalysed by ribonucleoside-triphosphate reductase (formate): AFERRID_06730.
  XTP => Xanthosine 5'-phosphate. XTP + H2O <=> Xanthosine 5'-phosphate + Diphosphate (R02720, EC 3.6.1.66). Catalysed by XTP/dITP diphosphohydrolase: AFERRID_04120.
  dIDP <=> dITP. ATP + dIDP <=> ADP + dITP (R03530, EC 2.7.4.6). Catalysed by nucleoside-diphosphate kinase: AFERRID_28960.
  dITP => 2'-Deoxyinosine 5'-phosphate. dITP + H2O <=> 2'-Deoxyinosine 5'-phosphate + Diphosphate (R03531, EC 3.6.1.66). Catalysed by XTP/dITP diphosphohydrolase: AFERRID_04120.
  2'-Deoxyinosine 5'-phosphate => Deoxyinosine. 2'-Deoxyinosine 5'-phosphate + H2O <=> Deoxyinosine + Orthophosphate (R12958, EC 3.1.3.5). Catalysed by 5'/3'-nucleotidase: AFERRID_17030.
  IDP <=> ITP. ATP + IDP <=> ADP + ITP (R00722, EC 2.7.4.6). Catalysed by nucleoside-diphosphate kinase: AFERRID_28960.
  dAMP <=> dADP. ATP + dAMP <=> ADP + dADP (R01547, EC 2.7.4.3). Catalysed by adenylate kinase: AFERRID_10580.
  dAMP => Deoxyadenosine. dAMP + H2O <=> Deoxyadenosine + Orthophosphate (R02088, EC 3.1.3.5). Catalysed by 5'/3'-nucleotidase: AFERRID_17030.

Modules complete in this genome
  Adenine ribonucleotide biosynthesis, IMP => ADP,ATP (M00049)
  Guanine ribonucleotide biosynthesis, IMP => GDP,GTP (M00050)
  Pyrimidine ribonucleotide biosynthesis, UMP => UDP/UTP,CDP/CTP (M00052)
  Deoxyribonucleotide biosynthesis, ADP/GDP/CDP/UDP => dATP/dGTP/dCTP/dUTP (M00053)
  Guanine ribonucleotide degradation, GMP => Urate (M00959)
  Adenine ribonucleotide degradation, AMP => Urate (M00958)
